Ascorbate and aldarate metabolism in Lacticaseibacillus paracasei
Subsystem of Lactobacillus paracasei strain B3 (Tjmoutinho/Lactobacillus), a genome-scale metabolic model of Lacticaseibacillus paracasei. It holds 3 reactions and 4 genes.
The model file names no subsystems; reactions are grouped by the subsystem or pathway that their identifiers have in BiGG, VMH, KEGG or MetaCyc, so a group may be only a fragment of its pathway.

1. galactarate hydro-lyase (5-dehydro-4-deoxy-D-glucarate-forming) (rxn03887_c), EC 4.2.1.42
   D-Mucic acid -> H2O + 5-Dehydro-4-deoxy-D-glucarate  (cytosol)
   Genes: 1597_._134_._peg_._1491 or 1597_._134_._peg_._2107

2. L-ascorbate 6-phosphate lactonase (rxn07492_c), EC 3.1.1.-
   H2O + L-Ascorbate 6-phosphate -> 3-keto-L-gulonate-6-phosphate  (cytosol)
   Genes: 1597_._134_._peg_._1204

3. rxn07493 (rxn07493_c), EC 2.7.7.-, 2.7.7.69
   Phosphate + H+ + GDP-L-galactose <-> GDP + L-Galactose 1-phosphate  (cytosol)
   Genes: 1597_._134_._peg_._1947

Genes: 1597_._134_._peg_._1491, 1597_._134_._peg_._2107, 1597_._134_._peg_._1204, 1597_._134_._peg_._1947